One subsystem of The Consensus Genome-Scale Metabolic Model of Yeast (hongzhonglu/digital_cell_course), a genome-scale metabolic model of Saccharomyces cerevisiae S288C: 6 reactions.

1. H2O transport, cytoplasm-Golgi membrane
   H2O [cytoplasm] <-> H2O [Golgi membrane]
   MetaNetX MNXR98641

2. phosphate transport, cytoplasm-Golgi membrane
   phosphate [cytoplasm] <-> phosphate [Golgi membrane]
   MetaNetX MNXR102871

3. H+ transport, cytoplasm-Golgi membrane
   H+ [cytoplasm] <-> H+ [Golgi membrane]
   MetaNetX MNXR100765

4. carbon dioxide transport, cytoplasm-Golgi membrane
   CO2 [cytoplasm] <-> CO2 [Golgi membrane]
   MetaNetX MNXR96810

5. ATP transport, cytoplasm-Golgi membrane
   ATP [cytoplasm] <-> ATP [Golgi membrane]
   MetaNetX MNXR96140

6. ADP transport, cytoplasm-Golgi membrane
   ADP [cytoplasm] <-> ADP [Golgi membrane]
   MetaNetX MNXR95484

Subsystem: Transport [c, gm]